Purine and Pyrimidine Biosynthesis in an organism or community that the file does not name
Subsystem of YT_bin_6_pep (JianfengLiu1/Biohydrogen_GEMs_iMeta), a genome-scale metabolic model of an organism or community that the file does not name. It holds 23 reactions and 17 genes.
The model file names no subsystems; reactions are grouped by the subsystem or pathway that their identifiers have in BiGG, VMH, KEGG or MetaCyc, so a group may be only a fragment of its pathway.

1. Adenylosuccinate synthase, EC 6.3.4.4
   L-Aspartate + GTP + IMP => N6-(1,2-Dicarboxyethyl)-AMP + GDP + 2 H+ + Phosphate  (cytosol)

2. Adenylsuccinate lyase, EC 4.3.2.2
   N6-(1,2-Dicarboxyethyl)-AMP <=> AMP + Fumarate  (cytosol)
   Genes: YT_bin_6_GM001117

3. Adenylosuccinate lyase, EC 4.3.2.2
   (S)-2-[5-Amino-1-(5-phospho-D-ribosyl)imidazole-4-carboxamido]succinate <=> 5-Amino-1-(5-Phospho-D-ribosyl)imidazole-4-carboxamide + Fumarate  (cytosol)
   Genes: YT_bin_6_GM001117

4. Phosphoribosylaminoimidazolecarboxamide formyltransferase, EC 2.1.2.3
   10-Formyltetrahydrofolate + 5-Amino-1-(5-Phospho-D-ribosyl)imidazole-4-carboxamide <=> 5-Formamido-1-(5-phospho-D-ribosyl)imidazole-4-carboxamide + 5,6,7,8-Tetrahydrofolate  (cytosol)
   Genes: YT_bin_6_GM000690

5. IMP cyclohydrolase, EC 2.1.2.3, 3.5.4.10
   H2O + IMP <=> 5-Formamido-1-(5-phospho-D-ribosyl)imidazole-4-carboxamide  (cytosol)
   Genes: YT_bin_6_GM000690

6. Phosphoribosylglycinamide formyltransferase, EC 2.1.2.2
   10-Formyltetrahydrofolate + N1-(5-Phospho-D-ribosyl)glycinamide <=> N2-Formyl-N1-(5-phospho-D-ribosyl)glycinamide + H+ + 5,6,7,8-Tetrahydrofolate  (cytosol)
   Genes: YT_bin_6_GM000689 or YT_bin_6_GM000691

7. Phosphoribosylformylglycinamidine synthase, EC 6.3.5.3
   ATP + N2-Formyl-N1-(5-phospho-D-ribosyl)glycinamide + L-Glutamine + H2O => ADP + 2-(Formamido)-N1-(5-phospho-D-ribosyl)acetamidine + L-Glutamate + 2 H+ + Phosphate  (cytosol)
   Genes: YT_bin_6_GM000581

8. Phosphoribosylaminoimidazole synthase, EC 6.3.3.1
   ATP + 2-(Formamido)-N1-(5-phospho-D-ribosyl)acetamidine => ADP + 5-amino-1-(5-phospho-D-ribosyl)imidazole + H+ + Phosphate  (cytosol)
   Genes: YT_bin_6_GM000691

9. Aspartate carbamoyltransferase, EC 2.1.3.2
   L-Aspartate + Carbamoyl phosphate => N-Carbamoyl-L-aspartate + H+ + Phosphate  (cytosol)
   Genes: YT_bin_6_GM001288 or YT_bin_6_GM001291

10. Dihydroorotase, EC 3.5.2.3
   (S)-Dihydroorotate + H2O <=> N-Carbamoyl-L-aspartate + H+  (cytosol)
   Genes: YT_bin_6_GM001290

11. CTP synthase (glutamine), EC 6.3.4.2
   ATP + L-Glutamine + H2O + UTP => ADP + CTP + L-Glutamate + 2 H+ + Phosphate  (cytosol)
   Genes: YT_bin_6_GM000462

12. Dihydoorotic acid dehydrogenase (quinone8)
   (S)-Dihydroorotate + Ubiquinone-8 => Orotate + Ubiquinol-8  (cytosol)
   Genes: YT_bin_6_GM001286

13. Orotate phosphoribosyltransferase, EC 2.4.2.10
   Orotidine 5'-phosphate + Diphosphate <=> Orotate + 5-Phospho-alpha-D-ribose 1-diphosphate  (cytosol)

14. Glutamine phosphoribosyldiphosphate amidotransferase, EC 2.4.2.14
   L-Glutamine + H2O + 5-Phospho-alpha-D-ribose 1-diphosphate => L-Glutamate + Diphosphate + 5-Phospho-beta-D-ribosylamine  (cytosol)
   Genes: YT_bin_6_GM000497 or YT_bin_6_GM000688

15. Phosphoribosylglycinamide synthase, EC 6.3.4.13
   ATP + Glycine + 5-Phospho-beta-D-ribosylamine <=> ADP + N1-(5-Phospho-D-ribosyl)glycinamide + H+ + Phosphate  (cytosol)
   Genes: YT_bin_6_GM000691

16. GAR transformylase-T, EC 2.1.2.-
   ATP + Formate + N1-(5-Phospho-D-ribosyl)glycinamide => ADP + N2-Formyl-N1-(5-phospho-D-ribosyl)glycinamide + H+ + Phosphate  (cytosol)
   Genes: YT_bin_6_GM000689

17. Dihydroorotic acid (menaquinone-8)
   (S)-Dihydroorotate + Menaquinone 8 => Menaquinol 8 + Orotate  (cytosol)
   Genes: YT_bin_6_GM001286 and YT_bin_6_GM001287

18. Dihydoorotic acid dehydrogenase  irreversible, EC 1.3.99.11
   (S)-Dihydroorotate + O2 => Hydrogen peroxide + Orotate  (cytosol)
   Genes: YT_bin_6_GM001286 or (YT_bin_6_GM001286 and YT_bin_6_GM001287)

19. IMP dehydrogenase, EC 1.1.1.205
   H2O + IMP + NAD+ => H+ + NADH + Xanthosine 5'-phosphate  (cytosol)
   Genes: YT_bin_6_GM000986

20. GMP synthase, EC 6.3.5.2
   ATP + Ammonium + Xanthosine 5'-phosphate => AMP + GMP + 2 H+ + Diphosphate  (cytosol)

21. Guanylate kinase  GMPdATP, EC 2.7.4.8
   DATP + GMP <=> DADP + GDP  (cytosol)
   Genes: YT_bin_6_GM000303

22. Orotidine-5'-phosphate decarboxylase, EC 4.1.1.23
   H+ + Orotidine 5'-phosphate => CO2 + UMP  (cytosol)
   Genes: YT_bin_6_GM001289

23. Phosphoribosylaminoimidazolesuccinocarboxamide synthase, EC 6.3.2.6
   5-amino-1-(5-phospho-D-ribosyl)imidazole-4-carboxylate + L-Aspartate + ATP => (S)-2-[5-Amino-1-(5-phospho-D-ribosyl)imidazole-4-carboxamido]succinate + ADP + H+ + Phosphate  (cytosol)
   Genes: YT_bin_6_GM000368